Lactobacillus delbrueckii subsp. bulgaricus ND02 (Tjmoutinho/Lactobacillus): Thiamine metabolism
Organism: Lactobacillus delbrueckii subsp. bulgaricus ND02
4 reactions and 4 genes.
The model file names no subsystems; reactions are grouped by the subsystem or pathway that their identifiers have in BiGG, VMH, KEGG or MetaCyc, so a group may be only a fragment of its pathway.

1. ATP:thiamine diphosphotransferase, EC 2.7.6.2
   ATP + Thiamin <=> AMP + TPP + H+  (cytosol)
   Genes: 767455_._3_._peg_._1346

2. ATP:thiamin-phosphate phosphotransferase, EC 2.7.4.16
   ATP + H+ + Thiamine phosphate <=> ADP + TPP  (cytosol)
   Genes: 767455_._3_._peg_._896

3. Thiamin hydrolase, EC 3.5.99.2
   H2O + Thiamin => H+ + Toxopyrimidine + 4-Methyl-5--2-hydroxyethyl-thiazole  (cytosol)
   Genes: 767455_._3_._peg_._2051

4. 1-Deoxy-D-xylulose-5-phosphate pyruvate-lyase (carboxylating), EC 2.2.1.7
   Pyruvate + H+ + Glyceraldehyde3-phosphate => CO2 + 1-deoxy-D-xylulose5-phosphate  (cytosol)
   Genes: 767455_._3_._peg_._1589